model_modified (SysBioChalmers/EnzymeConstrained_humanModels): Heparan sulfate degradation
Organism: Homo sapiens
29 reactions and 11 genes.

reaction | equation | compartment | EC | gene rule | PMID
HMR_7225 | H2O + heparan sulfate proteoglycan → [protein]-L-serine + heparan sulfate, free chain | lysosome | 3.2.1.166 | HPSE | -
HMR_7226 | H2O + heparan sulfate, free chain → H+ + heparan sulfate, degradation product 1 + sulfate | lysosome | 3.1.6.14 | GNS | -
HMR_7227 | H2O + heparan sulfate, degradation product 1 → H+ + heparan sulfate, degradation product 2 + sulfate | lysosome | 3.10.1.1 | SGSH | -
HMR_7228 | acetyl-CoA [cytosol] + heparan sulfate, degradation product 2 [lysosome] → CoA [cytosol] + heparan sulfate, degradation product 3 [lysosome] | several | 2.3.1.78 | HGSNAT | -
HMR_7229 | H2O + heparan sulfate, degradation product 3 → heparan sulfate, degradation product 4 + N-acetylglucosamine | lysosome | 3.2.1.50 | NAGLU | -
HMR_7230 | H2O + heparan sulfate, degradation product 4 → heparan sulfate, degradation product 5 + L-iduronic acid | lysosome | 3.2.1.76 | IDUA | -
HMR_7231 | H2O + heparan sulfate, degradation product 5 → H+ + heparan sulfate, degradation product 6 + sulfate | lysosome | 3.1.6.14 | GNS | -
HMR_7232 | H2O + heparan sulfate, degradation product 6 → H+ + heparan sulfate, degradation product 7 + sulfate | lysosome | 3.10.1.1 | SGSH | -
HMR_7233 | acetyl-CoA [cytosol] + heparan sulfate, degradation product 7 [lysosome] → CoA [cytosol] + heparan sulfate, degradation product 8 [lysosome] | several | 2.3.1.78 | HGSNAT | -
HMR_7234 | H2O + heparan sulfate, degradation product 8 → heparan sulfate, degradation product 9 + N-acetylglucosamine | lysosome | 3.2.1.50 | NAGLU | -
HMR_7235 | H2O + heparan sulfate, degradation product 9 → glucuronate + heparan sulfate, degradation product 10 | lysosome | 3.2.1.31 | GUSB | -
HMR_7236 | H2O + heparan sulfate, degradation product 10 → H+ + heparan sulfate, degradation product 11 + sulfate | lysosome | - | - | -
HMR_7237 | H2O + heparan sulfate, degradation product 11 → H+ + heparan sulfate, degradation product 12 + sulfate | lysosome | 3.1.6.14 | GNS | -
HMR_7238 | H2O + heparan sulfate, degradation product 12 → H+ + heparan sulfate, degradation product 13 + sulfate | lysosome | 3.10.1.1 | SGSH | -
HMR_7239 | acetyl-CoA [cytosol] + heparan sulfate, degradation product 13 [lysosome] → CoA [cytosol] + heparan sulfate, degradation product 14 [lysosome] | several | 2.3.1.78 | HGSNAT | -
HMR_7240 | H2O + heparan sulfate, degradation product 14 → heparan sulfate, degradation product 15 + N-acetylglucosamine | lysosome | 3.2.1.50 | NAGLU | -
HMR_7241 | H2O + heparan sulfate, degradation product 15 → H+ + heparan sulfate, degradation product 16 + sulfate | lysosome | 3.1.6.13 | IDS | -
HMR_7242 | H2O + heparan sulfate, degradation product 16 → heparan sulfate, degradation product 17 + L-iduronic acid | lysosome | 3.2.1.76 | IDUA | -
HMR_7243 | H2O + heparan sulfate, degradation product 17 → H+ + heparan sulfate, degradation product 18 + sulfate | lysosome | - | - | -
HMR_7244 | H2O + heparan sulfate, degradation product 18 → H+ + heparan sulfate, degradation product 19 + sulfate | lysosome | 3.10.1.1 | SGSH | -
HMR_7245 | acetyl-CoA [cytosol] + heparan sulfate, degradation product 19 [lysosome] → CoA [cytosol] + heparan sulfate, degradation product 20 [lysosome] | several | 2.3.1.78 | HGSNAT | -
HMR_7246 | H2O + heparan sulfate, degradation product 20 → heparan sulfate, degradation product 21 + N-acetylglucosamine | lysosome | 3.2.1.50 | NAGLU | -
HMR_7247 | H2O + heparan sulfate, degradation product 21 → H+ + heparan sulfate, degradation product 22 + sulfate | lysosome | 3.1.6.13 | IDS | -
HMR_7248 | H2O + heparan sulfate, degradation product 22 → heparan sulfate, degradation product 23 + L-iduronic acid | lysosome | 3.2.1.76 | IDUA | -
HMR_7249 | H2O + heparan sulfate, degradation product 23 → H+ + heparan sulfate, degradation product 24 + sulfate | lysosome | - | - | -
HMR_7250 | H2O + heparan sulfate, degradation product 24 → heparan sulfate, degradation product 25 + N-acetylglucosamine | lysosome | 3.2.1.50 | NAGLU | -
HMR_7571 | H2O + hyaluronate → glucuronate + hyaluronan degradation product 1 | lysosome | 3.2.1.31 | GUSB | -
HMR_7572 | H2O + hyaluronan degradation product 1 → hyaluronan biosynthesis, precursor 1 + N-acetylglucosamine | lysosome | 3.2.1.52 | HEXB or HEXD or HEXA | -
HMR_7573 | 2 H2O + hyaluronan biosynthesis, precursor 1 → glucuronate + N-acetylglucosamine | lysosome | - | GUSB | -